biotin biosynthesis from 8-amino-7-oxononanoate II in Pseudomonas putida KT2440
Subsystem of RA11 (SystemsBioinformatics/pub-data), a genome-scale metabolic model of Pseudomonas putida KT2440. It holds 3 reactions and 3 genes.

- 8-amino-7-oxononanoate + L-lysine ⇌ (S)-2-amino-6-oxohexanoate + 7,8-diaminopelargonate in the system. lysine--8-amino-7-oxononanoate transaminase;lysine-8-amino-7-oxononanoate aminotransferase (EC 2.6.1.105), encoded by PP_4984.
- ATP + CO2 + 7,8-diaminopelargonate → ADP + dethiobiotin + 3 H+ + phosphate in the system. dethiobiotin synthetase (EC 6.3.3.3), encoded by PP_0366.
- dethiobiotin + 2 Reduced-2Fe-2S-Ferredoxins + 2 S-adenosyl-L-methionine + S-sulfanyl-[sulfur acceptor] → biotin + 2 5'-deoxyadenosine + 2 L-methionine + 2 Oxidized-2Fe-2S-Ferredoxins + Unsulfurated-Sulfur-Acceptors in the system. biotin synthase (EC 2.8.1.6), encoded by PP_0362.

Genes: PP_0362, PP_4984, PP_0366